Pathway: Fatty acid metabolism - Microcella alkaliphila
KEGG pathway malk01212
Organism: Microcella alkaliphila (Prokaryotes > Bacteria > Actinomycetota > Microcella)
Derived from the reference map by orthology, which does not show that the pathway is active here.
Class: Pathway map

beta-Oxidation (module M00087, partly present)
(1) Palmitoyl-CoA => trans-Hexadec-2-enoyl-CoA. Palmitoyl-CoA + FAD <=> trans-Hexadec-2-enoyl-CoA + FADH2 (R01279, EC 1.3.3.6). Catalysed by acyl-CoA oxidase: acx2 (MalAC0309_0010).
(2) trans-Hexadec-2-enoyl-CoA <=> (S)-3-Hydroxyhexadecanoyl-CoA. Reaction R04738. No gene is listed for this step.
(3) (S)-3-Hydroxyhexadecanoyl-CoA <=> 3-Oxopalmitoyl-CoA. Reaction R04737. No gene is listed for this step.
(4) 3-Oxopalmitoyl-CoA <=> Tetradecanoyl-CoA + Acetyl-CoA. Tetradecanoyl-CoA + Acetyl-CoA <=> CoA + 3-Oxopalmitoyl-CoA (R03991, EC 2.3.1.16). Catalysed by acetyl-CoA acyltransferase: fadA (MalAC0309_1344).
(5) Tetradecanoyl-CoA => trans-Tetradec-2-enoyl-CoA. Tetradecanoyl-CoA + FAD <=> trans-Tetradec-2-enoyl-CoA + FADH2 (R03990, EC 1.3.3.6). Catalysed by acyl-CoA oxidase: acx2.
(6) trans-Tetradec-2-enoyl-CoA <=> (S)-3-Hydroxytetradecanoyl-CoA. Reaction R04740. No gene is listed for this step.
(7) (S)-3-Hydroxytetradecanoyl-CoA <=> 3-Oxotetradecanoyl-CoA. Reaction R04739. No gene is listed for this step.
(8) 3-Oxotetradecanoyl-CoA <=> Lauroyl-CoA + Acetyl-CoA. Lauroyl-CoA + Acetyl-CoA <=> CoA + 3-Oxotetradecanoyl-CoA (R03858, EC 2.3.1.16). Catalysed by acetyl-CoA acyltransferase: fadA.
(9) Lauroyl-CoA => 2-trans-Dodecenoyl-CoA. Lauroyl-CoA + FAD <=> 2-trans-Dodecenoyl-CoA + FADH2 (R03857, EC 1.3.3.6). Catalysed by acyl-CoA oxidase: acx2.
(10) 2-trans-Dodecenoyl-CoA <=> (S)-3-Hydroxydodecanoyl-CoA. Reaction R04170. No gene is listed for this step.
(11) (S)-3-Hydroxydodecanoyl-CoA <=> 3-Oxododecanoyl-CoA. Reaction R04741. No gene is listed for this step.
(12) 3-Oxododecanoyl-CoA <=> Decanoyl-CoA + Acetyl-CoA. Decanoyl-CoA + Acetyl-CoA <=> CoA + 3-Oxododecanoyl-CoA (R04742, EC 2.3.1.16). Catalysed by acetyl-CoA acyltransferase: fadA.
(13) Decanoyl-CoA => trans-Dec-2-enoyl-CoA. Decanoyl-CoA + FAD <=> trans-Dec-2-enoyl-CoA + FADH2 (R04754, EC 1.3.3.6). Catalysed by acyl-CoA oxidase: acx2.
(14) trans-Dec-2-enoyl-CoA <=> (S)-Hydroxydecanoyl-CoA. Reaction R04744. No gene is listed for this step.
(15) (S)-Hydroxydecanoyl-CoA <=> 3-Oxodecanoyl-CoA. Reaction R04743. No gene is listed for this step.
(16) 3-Oxodecanoyl-CoA <=> Octanoyl-CoA + Acetyl-CoA. Octanoyl-CoA + Acetyl-CoA <=> CoA + 3-Oxodecanoyl-CoA (R03778, EC 2.3.1.16). Catalysed by acetyl-CoA acyltransferase: fadA.
(17) Octanoyl-CoA => trans-Oct-2-enoyl-CoA. Octanoyl-CoA + FAD <=> trans-Oct-2-enoyl-CoA + FADH2 (R03777, EC 1.3.3.6). Catalysed by acyl-CoA oxidase: acx2.
(18) trans-Oct-2-enoyl-CoA <=> (S)-3-Hydroxyoctanoyl-CoA. Reaction R04746. No gene is listed for this step.
(19) (S)-3-Hydroxyoctanoyl-CoA <=> 3-Oxooctanoyl-CoA. Reaction R04745. No gene is listed for this step.
(20) 3-Oxooctanoyl-CoA <=> Hexanoyl-CoA + Acetyl-CoA. Hexanoyl-CoA + Acetyl-CoA <=> CoA + 3-Oxooctanoyl-CoA (R04747, EC 2.3.1.16). Catalysed by acetyl-CoA acyltransferase: fadA.
(21) Hexanoyl-CoA => trans-Hex-2-enoyl-CoA. Hexanoyl-CoA + FAD <=> trans-Hex-2-enoyl-CoA + FADH2 (R04751, EC 1.3.3.6). Catalysed by acyl-CoA oxidase: acx2.
(22) trans-Hex-2-enoyl-CoA <=> (S)-Hydroxyhexanoyl-CoA. Reaction R04749. No gene is listed for this step.
(23) (S)-Hydroxyhexanoyl-CoA <=> 3-Oxohexanoyl-CoA. Reaction R04748. No gene is listed for this step.
(24) 3-Oxohexanoyl-CoA <=> Butanoyl-CoA + Acetyl-CoA. Acetyl-CoA + Butanoyl-CoA <=> CoA + 3-Oxohexanoyl-CoA (R01177, EC 2.3.1.16, 2.3.1.9). Catalysed by acetyl-CoA C-acetyltransferase: MalAC0309_1811; acetyl-CoA acyltransferase: fadA.
(25) Butanoyl-CoA <=> Crotonoyl-CoA. Butanoyl-CoA + FAD <=> FADH2 + Crotonoyl-CoA (R01175, EC 1.3.3.6). Catalysed by acyl-CoA oxidase: acx2.
(26) Crotonoyl-CoA <=> (S)-3-Hydroxybutanoyl-CoA. Reaction R03026. No gene is listed for this step.
(27) (S)-3-Hydroxybutanoyl-CoA <=> Acetoacetyl-CoA. Reaction R01975. No gene is listed for this step.
(28) Acetoacetyl-CoA <=> Acetyl-CoA. 2 Acetyl-CoA <=> CoA + Acetoacetyl-CoA (R00238, EC 2.3.1.16, 2.3.1.9). Catalysed by acetyl-CoA C-acetyltransferase: MalAC0309_1811; acetyl-CoA acyltransferase: fadA.

Fatty acid biosynthesis, initiation (module M00082, partly present)
(1) Acetyl-CoA => Malonyl-CoA. ATP + Acetyl-CoA + HCO3- <=> ADP + Orthophosphate + Malonyl-CoA (R00742, EC 6.4.1.2). Catalysed by acetyl-CoA/propionyl-CoA/long-chain acyl-CoA carboxylase, biotin carboxylase, biotin carboxyl carrier protein: MalAC0309_2326.
(2) Malonyl-CoA => Malonyl-[acyl-carrier protein]. Malonyl-CoA + Acyl-carrier protein <=> CoA + Malonyl-[acyl-carrier protein] (R01626, EC 2.3.1.39). Catalysed by [acyl-carrier-protein] S-malonyltransferase: fabD (MalAC0309_1657).
(3) From the substrate of step 1: Acetyl-CoA => Acetyl-[acyl-carrier protein]. Reaction R01624. No gene is listed for this step.
(4) Acetyl-[acyl-carrier protein] + Malonyl-[acyl-carrier protein] => Acetoacetyl-[acp]. Acetyl-[acyl-carrier protein] + Malonyl-[acyl-carrier protein] <=> Acetoacetyl-[acp] + CO2 + Acyl-carrier protein (R04355, EC 2.3.1.179). Catalysed by 3-oxoacyl-[acyl-carrier-protein] synthase II: fabF (MalAC0309_1660).
- Alternative to steps 3-4: Acetyl-CoA + Malonyl-[acyl-carrier protein] => Acetoacetyl-[acp]. Acetyl-CoA + Malonyl-[acyl-carrier protein] <=> Acetoacetyl-[acp] + CoA + CO2 (R10707, EC 2.3.1.180). Catalysed by 3-oxoacyl-[acyl-carrier-protein] synthase III: fabH (MalAC0309_1658).

Further reactions
- Acetoacetyl-[acp] => (3R)-3-Hydroxybutanoyl-[acyl-carrier protein]. (3R)-3-Hydroxybutanoyl-[acyl-carrier protein] + NADP+ <=> Acetoacetyl-[acp] + NADPH + H+ (R04533, EC 1.1.1.100). Catalysed by 3-oxoacyl-[acyl-carrier protein] reductase: fabG (MalAC0309_1493).
- Butyryl-[acp] + Malonyl-[acyl-carrier protein] => 3-Oxohexanoyl-[acp]. Butyryl-[acp] + Malonyl-[acyl-carrier protein] <=> 3-Oxohexanoyl-[acp] + CO2 + Acyl-carrier protein (R04952, EC 2.3.1.179). Catalysed by 3-oxoacyl-[acyl-carrier-protein] synthase II: fabF.
- 3-Oxohexanoyl-[acp] => (3R)-3-Hydroxyhexanoyl-[acyl-carrier protein]. (3R)-3-Hydroxyhexanoyl-[acyl-carrier protein] + NADP+ <=> 3-Oxohexanoyl-[acp] + NADPH + H+ (R04953, EC 1.1.1.100). Catalysed by 3-oxoacyl-[acyl-carrier protein] reductase: fabG.
- Hexanoyl-[acp] + Malonyl-[acyl-carrier protein] => 3-Oxooctanoyl-[acp]. Hexanoyl-[acp] + Malonyl-[acyl-carrier protein] <=> 3-Oxooctanoyl-[acp] + CO2 + Acyl-carrier protein (R04957, EC 2.3.1.179). Catalysed by 3-oxoacyl-[acyl-carrier-protein] synthase II: fabF.
- 3-Oxooctanoyl-[acp] => (3R)-3-Hydroxyoctanoyl-[acyl-carrier protein]. (3R)-3-Hydroxyoctanoyl-[acyl-carrier protein] + NADP+ <=> 3-Oxooctanoyl-[acp] + NADPH + H+ (R04536, EC 1.1.1.100). Catalysed by 3-oxoacyl-[acyl-carrier protein] reductase: fabG.
- Octanoyl-[acp] + Malonyl-[acyl-carrier protein] => 3-Oxodecanoyl-[acp]. Octanoyl-[acp] + Malonyl-[acyl-carrier protein] <=> 3-Oxodecanoyl-[acp] + CO2 + Acyl-carrier protein (R04960, EC 2.3.1.179). Catalysed by 3-oxoacyl-[acyl-carrier-protein] synthase II: fabF.
- 3-Oxodecanoyl-[acp] => (3R)-3-Hydroxydecanoyl-[acyl-carrier protein]. (3R)-3-Hydroxydecanoyl-[acyl-carrier protein] + NADP+ <=> 3-Oxodecanoyl-[acp] + NADPH (R04534, EC 1.1.1.100). Catalysed by 3-oxoacyl-[acyl-carrier protein] reductase: fabG.
- Decanoyl-[acp] + Malonyl-[acyl-carrier protein] => 3-Oxododecanoyl-[acp]. Decanoyl-[acp] + Malonyl-[acyl-carrier protein] <=> 3-Oxododecanoyl-[acp] + CO2 + Acyl-carrier protein (R04963, EC 2.3.1.179). Catalysed by 3-oxoacyl-[acyl-carrier-protein] synthase II: fabF.
- 3-Oxododecanoyl-[acp] => (3R)-3-Hydroxydodecanoyl-[acyl-carrier protein]. (3R)-3-Hydroxydodecanoyl-[acyl-carrier protein] + NADP+ <=> 3-Oxododecanoyl-[acp] + NADPH + H+ (R04964, EC 1.1.1.100). Catalysed by 3-oxoacyl-[acyl-carrier protein] reductase: fabG.
- Dodecanoyl-[acyl-carrier protein] + Malonyl-[acyl-carrier protein] => 3-Oxotetradecanoyl-[acp]. Dodecanoyl-[acyl-carrier protein] + Malonyl-[acyl-carrier protein] <=> 3-Oxotetradecanoyl-[acp] + CO2 + Acyl-carrier protein (R04726, EC 2.3.1.179). Catalysed by 3-oxoacyl-[acyl-carrier-protein] synthase II: fabF.
- 3-Oxotetradecanoyl-[acp] => (3R)-3-Hydroxytetradecanoyl-[acyl-carrier protein]. (3R)-3-Hydroxytetradecanoyl-[acyl-carrier protein] + NADP+ <=> 3-Oxotetradecanoyl-[acp] + NADPH + H+ (R04566, EC 1.1.1.100). Catalysed by 3-oxoacyl-[acyl-carrier protein] reductase: fabG.
- Tetradecanoyl-[acp] + Malonyl-[acyl-carrier protein] => 3-Oxohexadecanoyl-[acp]. Tetradecanoyl-[acp] + Malonyl-[acyl-carrier protein] <=> 3-Oxohexadecanoyl-[acp] + CO2 + Acyl-carrier protein (R04968, EC 2.3.1.179). Catalysed by 3-oxoacyl-[acyl-carrier-protein] synthase II: fabF.
- 3-Oxohexadecanoyl-[acp] => (3R)-3-Hydroxypalmitoyl-[acyl-carrier protein]. (3R)-3-Hydroxypalmitoyl-[acyl-carrier protein] + NADP+ <=> 3-Oxohexadecanoyl-[acp] + NADPH + H+ (R04543, EC 1.1.1.100). Catalysed by 3-oxoacyl-[acyl-carrier protein] reductase: fabG.
- (6Z,9Z,12Z,15Z,18Z,21Z)-Tetracosahexaenoyl-CoA => (2E,6Z,9Z,12Z,15Z,18Z,21Z)-Tetracosaheptaenoyl-CoA. (6Z,9Z,12Z,15Z,18Z,21Z)-Tetracosahexaenoyl-CoA + Oxygen <=> (2E,6Z,9Z,12Z,15Z,18Z,21Z)-Tetracosaheptaenoyl-CoA + Hydrogen peroxide (R07934, EC 1.3.3.6). Catalysed by acyl-CoA oxidase: acx2.
- (6Z,9Z,12Z,15Z,18Z)-Tetracosapentaenoyl-CoA => (2E,6Z,9Z,12Z,15Z,18Z)-Tetracosahexaenoyl-CoA. (6Z,9Z,12Z,15Z,18Z)-Tetracosapentaenoyl-CoA + Oxygen <=> (2E,6Z,9Z,12Z,15Z,18Z)-Tetracosahexaenoyl-CoA + Hydrogen peroxide (R07950, EC 1.3.3.6). Catalysed by acyl-CoA oxidase: acx2.
- Hexadecanoic acid => Palmitoyl-CoA. ATP + Hexadecanoic acid + CoA <=> AMP + Palmitoyl-CoA + Diphosphate (R01280, EC 6.2.1.3). Catalysed by long-chain-fatty-acid---CoA ligase: MalAC0309_0879, MalAC0309_1278.
- Hexadecanoyl-[acp] => 3-Oxostearoyl-[acp]. Hexadecanoyl-[acp] + Malonyl-[acyl-carrier protein] <=> 3-Oxostearoyl-[acp] + Acyl-carrier protein + CO2 (R07762, EC 2.3.1.179). Catalysed by 3-oxoacyl-[acyl-carrier-protein] synthase II: fabF.
- 3-Oxostearoyl-[acp] => (3R)-3-Hydroxyoctadecanoyl-[acyl-carrier protein]. 3-Oxostearoyl-[acp] + NADPH + H+ <=> (3R)-3-Hydroxyoctadecanoyl-[acyl-carrier protein] + NADP+ (R07763, EC 1.1.1.100). Catalysed by 3-oxoacyl-[acyl-carrier protein] reductase: fabG.

Modules complete in this genome
- beta-Oxidation, acyl-CoA synthesis (M00086)
